Model Exported from COBRA Toolbox (emilpaulitz/PCM): MetaCyc:reactive oxygen species degradation
Organism: Arabidopsis thaliana
3 reactions and 4 genes.

- 2 H+, proton + 2 Superoxide ⇌ O2, oxygen + Hydrogen peroxide in the chloroplast. superoxide:superoxide oxidoreductase (EC 1.15.1.1), encoded by FESOD or LOC101248277 or SODCP.2. Rhea 20696, 20697; KEGG R00275; MetaNetX MNXR191196.
- Hydrogen peroxide + 2 Glutathione → 2 H2O, water + Glutathione disulfide in the chloroplast. glutathione:hydrogen-peroxide oxidoreductase (EC 1.11.1.9), encoded by GPX7 [At4g31870]. Rhea 16833, 16834; KEGG R00274; MetaNetX MNXR100446. Imported from aragem model, gpr from Uniprot
- 2 Hydrogen peroxide → 2 H2O, water + O2, oxygen in the chloroplast. hydrogen-peroxide:hydrogen-peroxide oxidoreductase (EC 1.11.1.21, 1.11.1.6), no gene assigned. Rhea 20309, 20310; KEGG R00009; MetaNetX MNXR96455. Imported from aragem model, gpr from Uniprot

Genes: FESOD, LOC101248277, SODCP.2, GPX7